Fructose and mannose metabolism in Blautia nov ERR2230067
Subsystem of AGORA2 Blautia nov ERR2230067, a genome-scale metabolic model of Blautia nov ERR2230067, version 2.01. It holds 5 reactions and 11 genes.

reaction | equation | compartment | EC | gene rule | PMID
D-Fructose 1-Phosphate D-Glyceraldehyde-3-Phosphate-Lyase | D-Fructose 1-phosphate ⇌ Dihydroxyacetone phosphate + D-Glyceraldehyde | cytosol | 4.1.2.13 | ERR2230067.contigs.RAST.CDS.2932 or ERR2230067.contigs.RAST.CDS.2612 or ERR2230067.contigs.RAST.CDS.120 or ERR2230067.contigs.RAST.CDS.2606 | -
L-fucose isomerase | L-fucose ⇌ L-fuculose | cytosol | 5.3.1.25 | ERR2230067.contigs.RAST.CDS.2809 | -
Hexokinase (D-Fructose:ATP) | ATP + D-Fructose → ADP + D-Fructose 6-phosphate + H+ | cytosol | 2.7.1.1, 2.7.1.4 | ERR2230067.contigs.RAST.CDS.3179 | -
Alpha-galactosidase (EC 3.2.1.22) | H2O + mannotriose (beta-1,4) ⇌ D-Galactose + Melibiose | cytosol | 3.2.1.22 | ERR2230067.contigs.RAST.CDS.1864 or ERR2230067.contigs.RAST.CDS.1863 or ERR2230067.contigs.RAST.CDS.1862 or ERR2230067.contigs.RAST.CDS.792 | -
rhamnulokinase | ATP + L-Rhamnulose → ADP + H+ + L-Rhamnulose 1-phosphate | cytosol | 2.7.1.5 | ERR2230067.contigs.RAST.CDS.2625 | -

Genes: ERR2230067.contigs.RAST.CDS.2932, ERR2230067.contigs.RAST.CDS.2612, ERR2230067.contigs.RAST.CDS.120, ERR2230067.contigs.RAST.CDS.2606, ERR2230067.contigs.RAST.CDS.2809, ERR2230067.contigs.RAST.CDS.3179, ERR2230067.contigs.RAST.CDS.1864, ERR2230067.contigs.RAST.CDS.1863, ERR2230067.contigs.RAST.CDS.1862, ERR2230067.contigs.RAST.CDS.792, ERR2230067.contigs.RAST.CDS.2625